One subsystem of Ochrobactrum_A_rhizosphaerae_MAG_03_testmultiplegenomes (TheMEMOLab/SalmonMicrobialGenomeAtlas_SMGA), a genome-scale metabolic model of an organism or community that the file does not name: 116 reactions and 229 genes (part 1 of 2).

- 1,2-Diacyl-sn-glycerol (dioctadecanoyl, n-C18:0) [extracellular space] -> 1,2-Diacyl-sn-glycerol (dioctadecanoyl, n-C18:0) [cytosol]. 1,2 diacylglycerol transport (extracellular to cytoplasm, n-C18:0), no gene assigned.
- 4-hydroxybenzoate [extracellular space] + H+ [extracellular space] <-> 4-hydroxybenzoate [cytosol] + H+ [cytosol]. 4-Hydroxybenzoate transport via proton symport, no gene assigned.
- Acetaldehyde [extracellular space] <-> Acetaldehyde [cytosol]. Acetaldehyde Reversible Transport, no gene assigned.
- N-acetyl-D-glucosamine [extracellular space] + Phosphoenolpyruvate [cytosol] -> N-acetyl-D-glucosamine 6-phosphate(2-) [cytosol] + Pyruvate [cytosol]. N-Acetyl-D-glucosamine transport via PEP:Pyr PTS, encoded by Ochrobactrum_A_rhizosphaerae_MAG_03__testmultiplegenomes.RAST.CDS.1095.
- Adenosylcobalamin [extracellular space] + ATP [cytosol] + H2O [cytosol] -> Adenosylcobalamin [cytosol] + ADP [cytosol] + H+ [cytosol] + phosphate [cytosol]. Adenosylcobalamin transport via ABC system, encoded by Ochrobactrum_A_rhizosphaerae_MAG_03__testmultiplegenomes.RAST.CDS.1751 or Ochrobactrum_A_rhizosphaerae_MAG_03__testmultiplegenomes.RAST.CDS.1752 or Ochrobactrum_A_rhizosphaerae_MAG_03__testmultiplegenomes.RAST.CDS.1750.
- D-Alanyl-D-alanine [extracellular space] + ATP [cytosol] + H2O [cytosol] -> ADP [cytosol] + D-Alanyl-D-alanine [cytosol] + H+ [cytosol] + phosphate [cytosol]. D-alanyl-D-alanine (DalaDala) transport via ABC system, encoded by (Ochrobactrum_A_rhizosphaerae_MAG_03__testmultiplegenomes.RAST.CDS.1241 or Ochrobactrum_A_rhizosphaerae_MAG_03__testmultiplegenomes.RAST.CDS.3435) or Ochrobactrum_A_rhizosphaerae_MAG_03__testmultiplegenomes.RAST.CDS.3433 or (Ochrobactrum_A_rhizosphaerae_MAG_03__testmultiplegenomes.RAST.CDS.1075 or Ochrobactrum_A_rhizosphaerae_MAG_03__testmultiplegenomes.RAST.CDS.2466 or Ochrobactrum_A_rhizosphaerae_MAG_03__testmultiplegenomes.RAST.CDS.1109 or Ochrobactrum_A_rhizosphaerae_MAG_03__testmultiplegenomes.RAST.CDS.3437) or (Ochrobactrum_A_rhizosphaerae_MAG_03__testmultiplegenomes.RAST.CDS.3436 or Ochrobactrum_A_rhizosphaerae_MAG_03__testmultiplegenomes.RAST.CDS.1240) or (Ochrobactrum_A_rhizosphaerae_MAG_03__testmultiplegenomes.RAST.CDS.1245 or Ochrobactrum_A_rhizosphaerae_MAG_03__testmultiplegenomes.RAST.CDS.3434).
- Allantoin [extracellular space] + H+ [extracellular space] <-> Allantoin [cytosol] + H+ [cytosol]. Allatoin transport in via proton symport, encoded by Ochrobactrum_A_rhizosphaerae_MAG_03__testmultiplegenomes.RAST.CDS.1987.
- Arbutin [extracellular space] + Phosphoenolpyruvate [cytosol] -> Arbutin 6-phosphate [cytosol] + Pyruvate [cytosol]. arbutin transport via PEP:Pyr PTS, encoded by Ochrobactrum_A_rhizosphaerae_MAG_03__testmultiplegenomes.RAST.CDS.1095.
- L-arabinose [extracellular space] + ATP [cytosol] + H2O [cytosol] -> ADP [cytosol] + L-arabinose [cytosol] + H+ [cytosol] + phosphate [cytosol]. L-arabinose transport via ABC system (EC 3.6.3.17), encoded by Ochrobactrum_A_rhizosphaerae_MAG_03__testmultiplegenomes.RAST.CDS.3011 or Ochrobactrum_A_rhizosphaerae_MAG_03__testmultiplegenomes.RAST.CDS.3010.
- L-arginine [extracellular space] + ATP [cytosol] + H2O [cytosol] -> ADP [cytosol] + L-arginine [cytosol] + H+ [cytosol] + phosphate [cytosol]. L-arginine transport via ABC system (EC 3.6.3.21), encoded by Ochrobactrum_A_rhizosphaerae_MAG_03__testmultiplegenomes.RAST.CDS.1077.
- L-asparagine [extracellular space] + H+ [extracellular space] <-> L-asparagine [cytosol] + H+ [cytosol]. L-asparagine reversible transport via proton symport, encoded by Ochrobactrum_A_rhizosphaerae_MAG_03__testmultiplegenomes.RAST.CDS.2284.
- L-aspartate [extracellular space] + ATP [cytosol] + H2O [cytosol] -> ADP [cytosol] + L-aspartate [cytosol] + H+ [cytosol] + phosphate [cytosol]. L-aspartate transport via ABC system (EC 3.6.3.21), encoded by Ochrobactrum_A_rhizosphaerae_MAG_03__testmultiplegenomes.RAST.CDS.2058.
- ATP [cytosol] + Biotin [extracellular space] + H2O [cytosol] -> ADP [cytosol] + Biotin [cytosol] + H+ [cytosol] + phosphate [cytosol]. Biotin transport via ABC system, encoded by (Ochrobactrum_A_rhizosphaerae_MAG_03__testmultiplegenomes.RAST.CDS.977 or Ochrobactrum_A_rhizosphaerae_MAG_03__testmultiplegenomes.RAST.CDS.1114 or Ochrobactrum_A_rhizosphaerae_MAG_03__testmultiplegenomes.RAST.CDS.3421) or Ochrobactrum_A_rhizosphaerae_MAG_03__testmultiplegenomes.RAST.CDS.1112.
- Benzamide [extracellular space] + H+ [extracellular space] <-> Benzamide [cytosol] + H+ [cytosol]. Benzamide transport via proton symport, no gene assigned.
- benzoate [cytosol] -> benzoate [extracellular space]. beta-glucuronidase reaction product export Benzoate, no gene assigned.
- calcium(2+) [extracellular space] + H+ [cytosol] -> calcium(2+) [cytosol] + H+ [extracellular space]. Calcium transport via proton antiport, irreversible, no gene assigned.
- ATP [cytosol] + Cob(I)alamin [extracellular space] + H2O [cytosol] -> ADP [cytosol] + Cob(I)alamin [cytosol] + H+ [cytosol] + phosphate [cytosol]. Cob(1)alamin transport via ABC system (EC 3.6.3.33), encoded by Ochrobactrum_A_rhizosphaerae_MAG_03__testmultiplegenomes.RAST.CDS.1753 or Ochrobactrum_A_rhizosphaerae_MAG_03__testmultiplegenomes.RAST.CDS.1752 or Ochrobactrum_A_rhizosphaerae_MAG_03__testmultiplegenomes.RAST.CDS.1751 or Ochrobactrum_A_rhizosphaerae_MAG_03__testmultiplegenomes.RAST.CDS.1750.
- ATP [cytosol] + Cadmium [cytosol] + H2O [cytosol] -> ADP [cytosol] + Cadmium [extracellular space] + H+ [cytosol] + phosphate [cytosol]. cadmium transport out via ABC system (EC 3.6.3.3, 3.6.3.46), encoded by Ochrobactrum_A_rhizosphaerae_MAG_03__testmultiplegenomes.RAST.CDS.2012 or Ochrobactrum_A_rhizosphaerae_MAG_03__testmultiplegenomes.RAST.CDS.2594.
- ATP [cytosol] + L-cysteinylglycine [extracellular space] + H2O [cytosol] -> ADP [cytosol] + L-cysteinylglycine [cytosol] + H+ [cytosol] + phosphate [cytosol]. L-cysteinylglycine transport via ABC system, encoded by (Ochrobactrum_A_rhizosphaerae_MAG_03__testmultiplegenomes.RAST.CDS.3435 or Ochrobactrum_A_rhizosphaerae_MAG_03__testmultiplegenomes.RAST.CDS.1241) or Ochrobactrum_A_rhizosphaerae_MAG_03__testmultiplegenomes.RAST.CDS.3433 or (Ochrobactrum_A_rhizosphaerae_MAG_03__testmultiplegenomes.RAST.CDS.1109 or Ochrobactrum_A_rhizosphaerae_MAG_03__testmultiplegenomes.RAST.CDS.3437 or Ochrobactrum_A_rhizosphaerae_MAG_03__testmultiplegenomes.RAST.CDS.1075 or Ochrobactrum_A_rhizosphaerae_MAG_03__testmultiplegenomes.RAST.CDS.2466) or (Ochrobactrum_A_rhizosphaerae_MAG_03__testmultiplegenomes.RAST.CDS.3436 or Ochrobactrum_A_rhizosphaerae_MAG_03__testmultiplegenomes.RAST.CDS.1240) or (Ochrobactrum_A_rhizosphaerae_MAG_03__testmultiplegenomes.RAST.CDS.3434 or Ochrobactrum_A_rhizosphaerae_MAG_03__testmultiplegenomes.RAST.CDS.1245).
- CO2 [extracellular space] <-> CO2 [cytosol]. CO2 Transporter via Diffusion, no gene assigned.
- cytosine [extracellular space] + H+ [extracellular space] <-> cytosine [cytosol] + H+ [cytosol]. cytosine transport inout via proton symporter, encoded by Ochrobactrum_A_rhizosphaerae_MAG_03__testmultiplegenomes.RAST.CDS.1987.
- D-alanine [extracellular space] + H+ [extracellular space] <-> D-alanine [cytosol] + H+ [cytosol]. D-Alanine Transport via Proton Symport, encoded by Ochrobactrum_A_rhizosphaerae_MAG_03__testmultiplegenomes.RAST.CDS.723 or Ochrobactrum_A_rhizosphaerae_MAG_03__testmultiplegenomes.RAST.CDS.723.
- H+ [extracellular space] + D-serine [extracellular space] <-> H+ [cytosol] + D-serine [cytosol]. d_Serine transport via proton symport, encoded by Ochrobactrum_A_rhizosphaerae_MAG_03__testmultiplegenomes.RAST.CDS.723.
- Ethanol [extracellular space] + H+ [extracellular space] <-> Ethanol [cytosol] + H+ [cytosol]. ethanol reversible transport via proton symport, no gene assigned.
- Fe2+ [extracellular space] -> Fe2+ [cytosol]. Transport of Iron (Fe2+), encoded by Ochrobactrum_A_rhizosphaerae_MAG_03__testmultiplegenomes.RAST.CDS.1665.
- ATP [cytosol] + Fe3+ [extracellular space] + H2O [cytosol] -> ADP [cytosol] + Fe3+ [cytosol] + H+ [cytosol] + phosphate [cytosol]. iron (III) transport via ABC system (EC 3.6.3.30), no gene assigned.
- Fe3+ [extracellular space] -> Fe3+ [cytosol]. iron III transport, encoded by (Ochrobactrum_A_rhizosphaerae_MAG_03__testmultiplegenomes.RAST.CDS.1661 or Ochrobactrum_A_rhizosphaerae_MAG_03__testmultiplegenomes.RAST.CDS.1664) and Ochrobactrum_A_rhizosphaerae_MAG_03__testmultiplegenomes.RAST.CDS.1663.
- ATP [cytosol] + Ferrichrome [extracellular space] + H2O [cytosol] -> ADP [cytosol] + Ferrichrome [cytosol] + H+ [cytosol] + phosphate [cytosol]. Ferrichrome transport via ABC module, encoded by Ochrobactrum_A_rhizosphaerae_MAG_03__testmultiplegenomes.RAST.CDS.707 and Ochrobactrum_A_rhizosphaerae_MAG_03__testmultiplegenomes.RAST.CDS.708 and Ochrobactrum_A_rhizosphaerae_MAG_03__testmultiplegenomes.RAST.CDS.2483.
- Folate [extracellular space] + H+ [extracellular space] <-> Folate [cytosol] + H+ [cytosol]. Folate Transport via Proton Symport, no gene assigned.
- D-Fructose [extracellular space] + Phosphoenolpyruvate [cytosol] -> D-Fructose 1-phosphate [cytosol] + Pyruvate [cytosol]. D-fructose transport via PEP:Pyr PTS, encoded by Ochrobactrum_A_rhizosphaerae_MAG_03__testmultiplegenomes.RAST.CDS.1095.
- Fumarate [extracellular space] + H+ [extracellular space] <-> Fumarate [cytosol] + H+ [cytosol]. fumarate reversible transport via symport, encoded by Ochrobactrum_A_rhizosphaerae_MAG_03__testmultiplegenomes.RAST.CDS.2480 or Ochrobactrum_A_rhizosphaerae_MAG_03__testmultiplegenomes.RAST.CDS.459.
- galactitol [extracellular space] + Phosphoenolpyruvate [cytosol] -> Galactitol 1-phosphate [cytosol] + Pyruvate [cytosol]. Galactitol transport via PEP:Pyr PTS, encoded by Ochrobactrum_A_rhizosphaerae_MAG_03__testmultiplegenomes.RAST.CDS.1095 or Ochrobactrum_A_rhizosphaerae_MAG_03__testmultiplegenomes.RAST.CDS.1104 or Ochrobactrum_A_rhizosphaerae_MAG_03__testmultiplegenomes.RAST.CDS.1103 or Ochrobactrum_A_rhizosphaerae_MAG_03__testmultiplegenomes.RAST.CDS.1102.
- D-Galactose [extracellular space] + 2 H+ [extracellular space] <-> D-Galactose [cytosol] + 2 H+ [cytosol]. D-Galactose Transport via Proton Symport, encoded by Ochrobactrum_A_rhizosphaerae_MAG_03__testmultiplegenomes.RAST.CDS.2395.
- D-Glucosamine [extracellular space] + Phosphoenolpyruvate [cytosol] -> D-Glucosamine 6-phosphate [cytosol] + Pyruvate [cytosol]. D-glucosamine transport via PEP:Pyr PTS, encoded by Ochrobactrum_A_rhizosphaerae_MAG_03__testmultiplegenomes.RAST.CDS.1095.
- D-glucose [extracellular space] + Phosphoenolpyruvate [cytosol] -> D-Glucose 6-phosphate [cytosol] + Pyruvate [cytosol]. D-glucose transport via PEP:Pyr PTS, encoded by Ochrobactrum_A_rhizosphaerae_MAG_03__testmultiplegenomes.RAST.CDS.1095 or Ochrobactrum_A_rhizosphaerae_MAG_03__testmultiplegenomes.RAST.CDS.1095.
- D-glucose [extracellular space] + H+ [extracellular space] -> D-glucose [cytosol] + H+ [cytosol]. D-glucose transport in via proton symport, encoded by Ochrobactrum_A_rhizosphaerae_MAG_03__testmultiplegenomes.RAST.CDS.2395.
- ATP [cytosol] + L-glutamine [extracellular space] + H2O [cytosol] -> ADP [cytosol] + L-glutamine [cytosol] + H+ [cytosol] + phosphate [cytosol]. L-glutamine transport via ABC system (EC 3.6.3.21), encoded by Ochrobactrum_A_rhizosphaerae_MAG_03__testmultiplegenomes.RAST.CDS.1188.
- ATP [cytosol] + L-glutamate [extracellular space] + H2O [cytosol] -> ADP [cytosol] + L-glutamate [cytosol] + H+ [cytosol] + phosphate [cytosol]. L-glutamate transport via ABC system (EC 3.6.3.21), encoded by Ochrobactrum_A_rhizosphaerae_MAG_03__testmultiplegenomes.RAST.CDS.2058.
- ATP [cytosol] + glycine betaine [extracellular space] + H2O [cytosol] -> ADP [cytosol] + glycine betaine [cytosol] + H+ [cytosol] + phosphate [cytosol]. Glycine betaine transport via ABC system, encoded by Ochrobactrum_A_rhizosphaerae_MAG_03__testmultiplegenomes.RAST.CDS.1683 or Ochrobactrum_A_rhizosphaerae_MAG_03__testmultiplegenomes.RAST.CDS.1685 or Ochrobactrum_A_rhizosphaerae_MAG_03__testmultiplegenomes.RAST.CDS.1684.
- glycine betaine [extracellular space] + H+ [extracellular space] <-> glycine betaine [cytosol] + H+ [cytosol]. Glycine betaine transport via proton symport, reversible, encoded by Ochrobactrum_A_rhizosphaerae_MAG_03__testmultiplegenomes.RAST.CDS.2940 or Ochrobactrum_A_rhizosphaerae_MAG_03__testmultiplegenomes.RAST.CDS.132.
- ATP [cytosol] + Glycerol 3-phosphate [extracellular space] + H2O [cytosol] -> ADP [cytosol] + Glycerol 3-phosphate [cytosol] + H+ [cytosol] + phosphate [cytosol]. sn-Glycerol 3-phosphate transport via ABC system (EC 3.6.3.20), encoded by (Ochrobactrum_A_rhizosphaerae_MAG_03__testmultiplegenomes.RAST.CDS.2904 or Ochrobactrum_A_rhizosphaerae_MAG_03__testmultiplegenomes.RAST.CDS.2930 or Ochrobactrum_A_rhizosphaerae_MAG_03__testmultiplegenomes.RAST.CDS.2537 or Ochrobactrum_A_rhizosphaerae_MAG_03__testmultiplegenomes.RAST.CDS.3360) or (Ochrobactrum_A_rhizosphaerae_MAG_03__testmultiplegenomes.RAST.CDS.2907 or Ochrobactrum_A_rhizosphaerae_MAG_03__testmultiplegenomes.RAST.CDS.2534) or Ochrobactrum_A_rhizosphaerae_MAG_03__testmultiplegenomes.RAST.CDS.2934 or Ochrobactrum_A_rhizosphaerae_MAG_03__testmultiplegenomes.RAST.CDS.2536 or Ochrobactrum_A_rhizosphaerae_MAG_03__testmultiplegenomes.RAST.CDS.2535 or Ochrobactrum_A_rhizosphaerae_MAG_03__testmultiplegenomes.RAST.CDS.2710.
- ATP [cytosol] + Gly-Cys [extracellular space] + H2O [cytosol] -> ADP [cytosol] + Gly-Cys [cytosol] + H+ [cytosol] + phosphate [cytosol]. Gly-Cys ABC transporter, encoded by (Ochrobactrum_A_rhizosphaerae_MAG_03__testmultiplegenomes.RAST.CDS.2973 or Ochrobactrum_A_rhizosphaerae_MAG_03__testmultiplegenomes.RAST.CDS.1106 or Ochrobactrum_A_rhizosphaerae_MAG_03__testmultiplegenomes.RAST.CDS.1596) or (Ochrobactrum_A_rhizosphaerae_MAG_03__testmultiplegenomes.RAST.CDS.1596 or Ochrobactrum_A_rhizosphaerae_MAG_03__testmultiplegenomes.RAST.CDS.1246 or Ochrobactrum_A_rhizosphaerae_MAG_03__testmultiplegenomes.RAST.CDS.2974).
- Glycerol [cytosol] <-> Glycerol [extracellular space]. Glycerol Transport via Channel, encoded by Ochrobactrum_A_rhizosphaerae_MAG_03__testmultiplegenomes.RAST.CDS.1519.
- Glycine [extracellular space] + H+ [extracellular space] <-> Glycine [cytosol] + H+ [cytosol]. Glycine Reversible Transport via Proton Symport, encoded by Ochrobactrum_A_rhizosphaerae_MAG_03__testmultiplegenomes.RAST.CDS.723.
- ATP [cytosol] + Reduced glutathione [extracellular space] + H2O [cytosol] -> ADP [cytosol] + Reduced glutathione [cytosol] + H+ [cytosol] + phosphate [cytosol]. Reduced glutathione import via ABC system, encoded by Ochrobactrum_A_rhizosphaerae_MAG_03__testmultiplegenomes.RAST.CDS.2566 or Ochrobactrum_A_rhizosphaerae_MAG_03__testmultiplegenomes.RAST.CDS.2565 or Ochrobactrum_A_rhizosphaerae_MAG_03__testmultiplegenomes.RAST.CDS.2567.
- H2O [extracellular space] <-> H2O [cytosol]. H2O Transport via Diffusion, encoded by Ochrobactrum_A_rhizosphaerae_MAG_03__testmultiplegenomes.RAST.CDS.352.
- ATP [cytosol] + H2O [cytosol] + Protoheme [extracellular space] -> ADP [cytosol] + H+ [cytosol] + Protoheme [cytosol] + phosphate [cytosol]. Heme transport via ABC system (EC 3.6.3.41), encoded by Ochrobactrum_A_rhizosphaerae_MAG_03__testmultiplegenomes.RAST.CDS.545 or Ochrobactrum_A_rhizosphaerae_MAG_03__testmultiplegenomes.RAST.CDS.546 or Ochrobactrum_A_rhizosphaerae_MAG_03__testmultiplegenomes.RAST.CDS.544 or Ochrobactrum_A_rhizosphaerae_MAG_03__testmultiplegenomes.RAST.CDS.547.
- ATP [cytosol] + H2O [cytosol] + Hg2+ [cytosol] -> ADP [cytosol] + H+ [cytosol] + Hg2+ [extracellular space] + phosphate [cytosol]. Mercury (Hg+2) ABC transporter, encoded by Ochrobactrum_A_rhizosphaerae_MAG_03__testmultiplegenomes.RAST.CDS.2594 or Ochrobactrum_A_rhizosphaerae_MAG_03__testmultiplegenomes.RAST.CDS.2012.
- ATP [cytosol] + H2O [cytosol] + L-histidine [extracellular space] -> ADP [cytosol] + H+ [cytosol] + L-histidine [cytosol] + phosphate [cytosol]. L-histidine transport via ABC system (EC 3.6.3.21), encoded by Ochrobactrum_A_rhizosphaerae_MAG_03__testmultiplegenomes.RAST.CDS.227 or (Ochrobactrum_A_rhizosphaerae_MAG_03__testmultiplegenomes.RAST.CDS.1079 or Ochrobactrum_A_rhizosphaerae_MAG_03__testmultiplegenomes.RAST.CDS.228) or Ochrobactrum_A_rhizosphaerae_MAG_03__testmultiplegenomes.RAST.CDS.226.
- ATP [cytosol] + H2O [cytosol] + L-isoleucine [extracellular space] -> ADP [cytosol] + H+ [cytosol] + L-isoleucine [cytosol] + phosphate [cytosol]. L-isoleucine transport via ABC system, encoded by Ochrobactrum_A_rhizosphaerae_MAG_03__testmultiplegenomes.RAST.CDS.2493 or (Ochrobactrum_A_rhizosphaerae_MAG_03__testmultiplegenomes.RAST.CDS.2945 or Ochrobactrum_A_rhizosphaerae_MAG_03__testmultiplegenomes.RAST.CDS.2494) or Ochrobactrum_A_rhizosphaerae_MAG_03__testmultiplegenomes.RAST.CDS.2767 or (Ochrobactrum_A_rhizosphaerae_MAG_03__testmultiplegenomes.RAST.CDS.2492 or Ochrobactrum_A_rhizosphaerae_MAG_03__testmultiplegenomes.RAST.CDS.2942) or (Ochrobactrum_A_rhizosphaerae_MAG_03__testmultiplegenomes.RAST.CDS.2495 or Ochrobactrum_A_rhizosphaerae_MAG_03__testmultiplegenomes.RAST.CDS.2943).
- ATP [cytosol] + H2O [cytosol] + potassium [extracellular space] -> ADP [cytosol] + H+ [cytosol] + potassium [cytosol] + phosphate [cytosol]. Potassium ABC transporter (EC 3.6.3.10, 3.6.3.12), encoded by Ochrobactrum_A_rhizosphaerae_MAG_03__testmultiplegenomes.RAST.CDS.2289 or Ochrobactrum_A_rhizosphaerae_MAG_03__testmultiplegenomes.RAST.CDS.2290 or Ochrobactrum_A_rhizosphaerae_MAG_03__testmultiplegenomes.RAST.CDS.2287.
- potassium [extracellular space] <-> potassium [cytosol]. potassium transport via uniport reversible (facilitated diffusion), no gene assigned.
- H+ [extracellular space] + potassium [extracellular space] -> H+ [cytosol] + potassium [cytosol]. potassium irreversible transport  via proton symport, encoded by Ochrobactrum_A_rhizosphaerae_MAG_03__testmultiplegenomes.RAST.CDS.893 or Ochrobactrum_A_rhizosphaerae_MAG_03__testmultiplegenomes.RAST.CDS.1769 or Ochrobactrum_A_rhizosphaerae_MAG_03__testmultiplegenomes.RAST.CDS.2911.
- ATP [cytosol] + H2O [cytosol] + L-leucine [extracellular space] -> ADP [cytosol] + H+ [cytosol] + L-leucine [cytosol] + phosphate [cytosol]. L-leucine transport via ABC system, encoded by Ochrobactrum_A_rhizosphaerae_MAG_03__testmultiplegenomes.RAST.CDS.2493 or (Ochrobactrum_A_rhizosphaerae_MAG_03__testmultiplegenomes.RAST.CDS.2494 or Ochrobactrum_A_rhizosphaerae_MAG_03__testmultiplegenomes.RAST.CDS.2945) or Ochrobactrum_A_rhizosphaerae_MAG_03__testmultiplegenomes.RAST.CDS.2767 or Ochrobactrum_A_rhizosphaerae_MAG_03__testmultiplegenomes.RAST.CDS.2491 or Ochrobactrum_A_rhizosphaerae_MAG_03__testmultiplegenomes.RAST.CDS.489 or Ochrobactrum_A_rhizosphaerae_MAG_03__testmultiplegenomes.RAST.CDS.490 or (Ochrobactrum_A_rhizosphaerae_MAG_03__testmultiplegenomes.RAST.CDS.2942 or Ochrobactrum_A_rhizosphaerae_MAG_03__testmultiplegenomes.RAST.CDS.2492) or (Ochrobactrum_A_rhizosphaerae_MAG_03__testmultiplegenomes.RAST.CDS.2495 or Ochrobactrum_A_rhizosphaerae_MAG_03__testmultiplegenomes.RAST.CDS.2943).
- H+ [extracellular space] + L-lactate [extracellular space] <-> H+ [cytosol] + L-lactate [cytosol]. L-Lactate Reversible Transport via Proton Symport, encoded by Ochrobactrum_A_rhizosphaerae_MAG_03__testmultiplegenomes.RAST.CDS.1509.
- ATP [cytosol] + H2O [cytosol] + Maltohexaose [extracellular space] -> ADP [cytosol] + H+ [cytosol] + Maltohexaose [cytosol] + phosphate [cytosol]. maltohexaose transport via ABC system, encoded by Ochrobactrum_A_rhizosphaerae_MAG_03__testmultiplegenomes.RAST.CDS.386.
- ATP [cytosol] + H2O [cytosol] + maltotriose [extracellular space] -> ADP [cytosol] + H+ [cytosol] + maltotriose [cytosol] + phosphate [cytosol]. Maltotriose transport via ABC system (EC 3.6.3), encoded by Ochrobactrum_A_rhizosphaerae_MAG_03__testmultiplegenomes.RAST.CDS.386.
- ATP [cytosol] + H2O [cytosol] + Maltose [extracellular space] -> ADP [cytosol] + H+ [cytosol] + Maltose [cytosol] + phosphate [cytosol]. maltose transport via ABC system (EC 3.6.3.19), encoded by Ochrobactrum_A_rhizosphaerae_MAG_03__testmultiplegenomes.RAST.CDS.389 or (Ochrobactrum_A_rhizosphaerae_MAG_03__testmultiplegenomes.RAST.CDS.296 or Ochrobactrum_A_rhizosphaerae_MAG_03__testmultiplegenomes.RAST.CDS.2932 or Ochrobactrum_A_rhizosphaerae_MAG_03__testmultiplegenomes.RAST.CDS.1172 or Ochrobactrum_A_rhizosphaerae_MAG_03__testmultiplegenomes.RAST.CDS.2670 or Ochrobactrum_A_rhizosphaerae_MAG_03__testmultiplegenomes.RAST.CDS.1576 or Ochrobactrum_A_rhizosphaerae_MAG_03__testmultiplegenomes.RAST.CDS.1693 or Ochrobactrum_A_rhizosphaerae_MAG_03__testmultiplegenomes.RAST.CDS.2906 or Ochrobactrum_A_rhizosphaerae_MAG_03__testmultiplegenomes.RAST.CDS.3253 or Ochrobactrum_A_rhizosphaerae_MAG_03__testmultiplegenomes.RAST.CDS.1125 or Ochrobactrum_A_rhizosphaerae_MAG_03__testmultiplegenomes.RAST.CDS.2522) or Ochrobactrum_A_rhizosphaerae_MAG_03__testmultiplegenomes.RAST.CDS.388 or (Ochrobactrum_A_rhizosphaerae_MAG_03__testmultiplegenomes.RAST.CDS.307 or Ochrobactrum_A_rhizosphaerae_MAG_03__testmultiplegenomes.RAST.CDS.1125 or Ochrobactrum_A_rhizosphaerae_MAG_03__testmultiplegenomes.RAST.CDS.297 or Ochrobactrum_A_rhizosphaerae_MAG_03__testmultiplegenomes.RAST.CDS.2905 or Ochrobactrum_A_rhizosphaerae_MAG_03__testmultiplegenomes.RAST.CDS.3254 or Ochrobactrum_A_rhizosphaerae_MAG_03__testmultiplegenomes.RAST.CDS.1172 or Ochrobactrum_A_rhizosphaerae_MAG_03__testmultiplegenomes.RAST.CDS.3364 or Ochrobactrum_A_rhizosphaerae_MAG_03__testmultiplegenomes.RAST.CDS.2669 or Ochrobactrum_A_rhizosphaerae_MAG_03__testmultiplegenomes.RAST.CDS.1692 or Ochrobactrum_A_rhizosphaerae_MAG_03__testmultiplegenomes.RAST.CDS.1575) or Ochrobactrum_A_rhizosphaerae_MAG_03__testmultiplegenomes.RAST.CDS.386 or (Ochrobactrum_A_rhizosphaerae_MAG_03__testmultiplegenomes.RAST.CDS.387 or Ochrobactrum_A_rhizosphaerae_MAG_03__testmultiplegenomes.RAST.CDS.308).
- Maltose [extracellular space] + Phosphoenolpyruvate [cytosol] -> Maltose 6-phosphate [cytosol] + Pyruvate [cytosol]. maltose transport via PEP:Pyr PTS, encoded by Ochrobactrum_A_rhizosphaerae_MAG_03__testmultiplegenomes.RAST.CDS.1095.
- H+ [extracellular space] + D-Malate [extracellular space] <-> H+ [cytosol] + D-Malate [cytosol]. D-malate reversible transport via proton symport, encoded by Ochrobactrum_A_rhizosphaerae_MAG_03__testmultiplegenomes.RAST.CDS.2480.
- D-Mannose [extracellular space] + Phosphoenolpyruvate [cytosol] -> D-Mannose 6-phosphate [cytosol] + Pyruvate [cytosol]. D-mannose transport via PEP:Pyr PTS, encoded by Ochrobactrum_A_rhizosphaerae_MAG_03__testmultiplegenomes.RAST.CDS.1095.
- ATP [cytosol] + H2O [cytosol] + D-Methionine [extracellular space] -> ADP [cytosol] + H+ [cytosol] + D-Methionine [cytosol] + phosphate [cytosol]. D-methionine transport via ABC system, encoded by (Ochrobactrum_A_rhizosphaerae_MAG_03__testmultiplegenomes.RAST.CDS.2555 or Ochrobactrum_A_rhizosphaerae_MAG_03__testmultiplegenomes.RAST.CDS.937 or Ochrobactrum_A_rhizosphaerae_MAG_03__testmultiplegenomes.RAST.CDS.2644 or Ochrobactrum_A_rhizosphaerae_MAG_03__testmultiplegenomes.RAST.CDS.2813) and (Ochrobactrum_A_rhizosphaerae_MAG_03__testmultiplegenomes.RAST.CDS.2646 or Ochrobactrum_A_rhizosphaerae_MAG_03__testmultiplegenomes.RAST.CDS.2553).

Subsystem: Transport, extracellular